Propanoate metabolism in an organism or community that the file does not name
Subsystem of 1496.3082.PATRIC.KEGGprot.bhi (csbl/cdifficile_diet_interactions), a genome-scale metabolic model of an organism or community that the file does not name. It holds 8 reactions and 13 genes.
The model file names no subsystems; reactions are grouped by the subsystem or pathway that their identifiers have in BiGG, VMH, KEGG or MetaCyc, so a group may be only a fragment of its pathway.
The model names genes by KEGG entries, such as pdc:CDIF630_02111. These are probably homologs, not this organism's own genes.

1. Propane-1,3-diol:NAD+ 1-oxidoreductase (rxn01710_c), EC 1.1.1.1, 1.1.1.202
   Propanal + NADH + H+ <=> Optal + NAD  (cytosol)
   Genes: pdc:CDIF630_02111

2. Glycerone-Phosphate Phosphate-Lyase (Methylglyoxal-Forming) (rxn00748_c), EC 4.2.3.3
   Glycerone-phosphate => 2-Oxopropanal + Phosphate  (cytosol)
   Genes: cdf:CD630_11530

3. 2-Hydroxybutyrate:NAD+ oxidoreductase (rxn00741_c), EC 1.1.1.27
   2-Hydroxybutyrate + NAD <=> 2-Oxobutyrate + NADH + H+  (cytosol)
   Genes: cdf:CD630_21640

4. Lactoyl-CoA hydro-lyase (rxn02123_c), EC 4.2.1.54
   Lactoyl-CoA <=> Acrylyl-CoA + H2O  (cytosol)
   Genes: meg:DKB62_04100 or dmi:Desmer_1800 or cno:NT01CX_2368

5. Acetoacetyl-CoA:acetate CoA-transferase (rxn00990_c), EC 2.8.3.-, 2.8.3.8
   Acetate + Acetoacetyl-CoA <=> Acetyl-CoA + Acetoacetate  (cytosol)
   Genes: cdf:CD630_26780 or cdc:CD196_2518

6. ATP:propanoate phosphotransferase (rxn28091_c), EC 2.7.2.1, 2.7.2.15
   Propionate + ATP <=> ADP + Propionyl phosphate  (cytosol)
   Genes: cdf:CD630_11750

7. PTAALT-RXN (rxn28107_c), EC 2.3.1.-, 2.3.1.222, 2.3.1.8
   Phosphate + Propionyl-CoA <=> Propionyl phosphate + CoA  (cytosol)
   Genes: pdc:CDIF630_02124 or cdc:CD196_2524 or rtg:NCTC13098_06494

8. Propanoate:CoA ligase (ADP-forming) (rxn00669_c), EC 6.2.1.13
   Propionate + ATP + CoA <=> ADP + Phosphate + Propionyl-CoA  (cytosol)
   Genes: tgg:A3K92_07265